Pyruvate metabolism in Acidimicrobium ferrooxidans DSM 10331
Subsystem of KBase model GCF_000023265.1, a genome-scale metabolic model of Acidimicrobium ferrooxidans DSM 10331. It holds 4 reactions and 5 genes.
The model file names no subsystems; reactions are grouped by the subsystem or pathway that their identifiers have in BiGG, VMH, KEGG or MetaCyc, so a group may be only a fragment of its pathway.

1. (S)-Lactate:ferricytochrome-c 2-oxidoreductase (rxn00145_c0), EC 1.1.2.3
   2 Cytochrome c3+ + L-Lactate ⇌ Pyruvate + 2 H+ + 2 Cytochrome c2+  (cytosol)
   Genes: AFER_RS05335

2. ATP:pyruvate,phosphate phosphotransferase (rxn00151_c0), EC 2.7.9.1
   ATP + Phosphate + Pyruvate ⇌ PPi + AMP + Phosphoenolpyruvate + 2 H+  (cytosol)
   Genes: AFER_RS06500

3. (S)-Malate:NADP+ oxidoreductase(oxaloacetate-decarboxylating) (rxn00161_c0), EC 1.1.1.40
   NADP + L-Malate → NADPH + CO2 + Pyruvate  (cytosol)
   Genes: AFER_RS10085 and AFER_RS03190

4. (R)-S-Lactoylglutathione hydrolase (rxn01274_c0), EC 3.1.2.6
   H2O + (R)-S-Lactoylglutathione → GSH + H+ + D-Lactate  (cytosol)
   Genes: AFER_RS05545